Terpenoid backbone biosynthesis in an organism or community that the file does not name
Subsystem of bin41.mdl (vicru93/Community-scale-metabolic-modelling-in-AD), a genome-scale metabolic model of an organism or community that the file does not name. It holds 11 reactions and 12 genes.
The model file names no subsystems; reactions are grouped by the subsystem or pathway that their identifiers have in BiGG, VMH, KEGG or MetaCyc, so a group may be only a fragment of its pathway.

1. dimethyallyl diphosphate:NADP+ oxidoreductase (rxn04996_c0), EC 1.17.1.2
   NADPH + H+ + 1-Hydroxy-2-methyl-2-butenyl 4-diphosphate => H2O + NADP + DMAPP  (cytosol)
   Genes: bin41_SPAdes_re-assembly_contigs.fa_assembly.RAST.CDS.445 and bin41_SPAdes_re-assembly_contigs.fa_assembly.RAST.CDS.445_mRNA

2. Dimethylallyl-diphosphate:isopentenyl-diphosphate (rxn01213_c0), EC 2.5.1.1
   Isopentenyldiphosphate + DMAPP => Geranyldiphosphate + PPi + H+  (cytosol)

3. Geranyl-diphosphate:isopentenyl-diphosphate geranyltrans-transferase (rxn01466_c0), EC 2.5.1.10
   Isopentenyldiphosphate + Geranyldiphosphate => PPi + H+ + Farnesyldiphosphate  (cytosol)

4. trans,trans-Farnesyl-diphosphate:isopentenyl-diphosphate farnesyltranstransferase (rxn01486_c0), EC 2.5.1.29
   Isopentenyldiphosphate + Farnesyldiphosphate => PPi + H+ + Geranylgeranyl diphosphate  (cytosol)
   Genes: bin41_SPAdes_re-assembly_contigs.fa_assembly.RAST.CDS.2193_mRNA and bin41_SPAdes_re-assembly_contigs.fa_assembly.RAST.CDS.2193

5. 1-Deoxy-D-xylulose-5-phosphate isomeroreductase (rxn03958_c0), EC 1.1.1.267
   NADP + 2-C-methyl-D-erythritol4-phosphate <=> NADPH + H+ + 1-deoxy-D-xylulose5-phosphate  (cytosol)
   Genes: bin41_SPAdes_re-assembly_contigs.fa_assembly.RAST.CDS.1771 and bin41_SPAdes_re-assembly_contigs.fa_assembly.RAST.CDS.1771_mRNA

6. 1-hydroxy-2-methyl-2-(E)-butenyl 4-diphosphate reductase (dmpp) (rxn08352_c0), EC 1.17.1.2
   NADH + H+ + 1-Hydroxy-2-methyl-2-butenyl 4-diphosphate => H2O + NAD + DMAPP  (cytosol)
   Genes: (bin41_SPAdes_re-assembly_contigs.fa_assembly.RAST.CDS.445 and bin41_SPAdes_re-assembly_contigs.fa_assembly.RAST.CDS.445_mRNA) or bin41_SPAdes_re-assembly_contigs.fa_assembly.RAST.CDS.445

7. isopentenyl-diphosphate:NAD+ oxidoreductase (rxn08756_c0), EC 1.17.1.2
   NADH + H+ + 1-Hydroxy-2-methyl-2-butenyl 4-diphosphate => H2O + NAD + Isopentenyldiphosphate  (cytosol)
   Genes: bin41_SPAdes_re-assembly_contigs.fa_assembly.RAST.CDS.445 and bin41_SPAdes_re-assembly_contigs.fa_assembly.RAST.CDS.445_mRNA

8. CTP: 2-C-Methyl-D-erythritol 4-phosphate cytidylyltransferase (rxn03907_c0), EC 2.7.7.60
   CTP + 2-C-methyl-D-erythritol4-phosphate => PPi + 4--cytidine5-diphospho-2-C-methyl-D-erythritol  (cytosol)
   Genes: bin41_SPAdes_re-assembly_contigs.fa_assembly.RAST.CDS.32 and bin41_SPAdes_re-assembly_contigs.fa_assembly.RAST.CDS.32_mRNA

9. ATP:4-(Cytidine 5'-diphospho)-2-C-methyl-D-erythritol 2-phosphotransferase (rxn03908_c0), EC 2.7.1.148
   ATP + 4--cytidine5-diphospho-2-C-methyl-D-erythritol => ADP + H+ + 2-phospho-4--cytidine5-diphospho-2-C-methyl-D-erythritol  (cytosol)
   Genes: bin41_SPAdes_re-assembly_contigs.fa_assembly.RAST.CDS.21_mRNA and bin41_SPAdes_re-assembly_contigs.fa_assembly.RAST.CDS.21

10. 2-Phospho-4-(cytidine 5'-diphospho)-2-C-methyl-D-erythritol CMP-lyase (cyclizing) (rxn03910_c0), EC 4.6.1.12
   2-phospho-4--cytidine5-diphospho-2-C-methyl-D-erythritol <=> CMP + 2-C-methyl-D-erythritol2-4-cyclodiphosphate  (cytosol)
   Genes: bin41_SPAdes_re-assembly_contigs.fa_assembly.RAST.CDS.207 and bin41_SPAdes_re-assembly_contigs.fa_assembly.RAST.CDS.207_mRNA

11. isopentenyl-diphosphate:NAD(P)+ oxidoreductase (rxn04113_c0), EC 1.17.1.2
   NADPH + H+ + 1-Hydroxy-2-methyl-2-butenyl 4-diphosphate => H2O + NADP + Isopentenyldiphosphate  (cytosol)
   Genes: (bin41_SPAdes_re-assembly_contigs.fa_assembly.RAST.CDS.445 and bin41_SPAdes_re-assembly_contigs.fa_assembly.RAST.CDS.445_mRNA) or bin41_SPAdes_re-assembly_contigs.fa_assembly.RAST.CDS.445